Organism: Roseburia inulinivorans DSM 16841
Category: Metabolite Pathway / Metabolic
Propagated by homology from SMP0653515

Summary
The metabolism of 1-Acyl-sn-glycero-3-phosphoethanolamine compounds represents a tightly coordinated sequence of biosynthetic and degradative processes that connect lipid metabolism with central carbon pathways such as glycolysis. The pathway typically begins with the formation of glycerol 3-phosphate, generated through the NADPH-dependent reduction of dihydroxyacetone phosphate (DHAP) by glycerol-3-phosphate dehydrogenase, linking the lipid pathway to glycolytic intermediates. This glycerol 3-phosphate then serves as a foundational scaffold for phospholipid biosynthesis. In the first acylation step, glycerol-3-phosphate acyltransferase transfers an acyl group from a corresponding acyl-CoA (such as lauroyl-, myristoyl-, or palmitoyl-CoA) to the sn-1 position, producing a lysophosphatidic acid (LysoPA) species. A second acyl chain, typically unsaturated, is added at the sn-2 position by 1-acylglycerol-3-phosphate O-acyltransferase, forming a fully acylated phosphatidic acid (PA). This PA is then activated by CDP-diglyceride synthetase using cytidine triphosphate (CTP) to yield CDP-diacylglycerol (CDP-DG), a key intermediate in the biosynthesis of phospholipids. Through the action of phosphatidylserine synthase, L-serine is incorporated to form phosphatidylserine (PS), which is subsequently decarboxylated by phosphatidylserine decarboxylase to produce phosphatidylethanolamine (PE). This PE can then undergo N-acylation of its ethanolamine headgroup, catalyzed by phospholipase A1, which transfers an additional acyl group (often saturated) from an acyl-CoA to form 1-Acyl-sn-glycero-3-phosphoethanolamine (N-acyl-PE). At this point, the N-acyl-PE molecule may function as a membrane-associated signaling or structural lipid. However, it can also be routed back into central metabolism. Glycerophosphoryl diester phosphodiesterase hydrolyzes the compound to yield 1-acyl-sn-glycerol 3-phosphate, ethanolamine, and a proton. The liberated ethanolamine is further catabolized by ethanolamine ammonia-lyase, which converts it into acetaldehyde and ammonia. Acetaldehyde is then oxidized by acetaldehyde dehydrogenase in the presence of NAD⁺ and Coenzyme A to form acetyl-CoA, a core metabolic intermediate that feeds directly into the TCA cycle or glycolysis via the acetyl-CoA.

Pathway: 2-Acyl-sn-glycero-3-phosphoethanolamine (N-C14:0) metabolism (SMP0701029)